Chondroitin / heparan sulfate biosynthesis in Homo sapiens
Subsystem of blankName (saracardoso/Metabolic_Models), a genome-scale metabolic model of Homo sapiens. It holds 45 reactions and 44 genes.

reaction | equation | compartment | EC | gene rule | PMID
MAR07200 | [protein]-L-serine + UDP-xylose => H+ + UDP + Xyl-L-Ser-[protein] | endoplasmic reticulum | 2.4.2.26 | XYLT2 or XYLT1 | -
MAR07202 | UDP-galactose + Xyl-L-Ser-[protein] => Gal-Xyl-L-Ser-[protein] + H+ + UDP | Golgi apparatus | 2.4.1.133 | B4GALT7 | -
MAR07203 | Gal-Xyl-L-Ser-[protein] + UDP-galactose => Gal2-Xyl-L-Ser-[protein] + H+ + UDP | Golgi apparatus | 2.4.1.134 | B3GALT6 | -
MAR07205 | Gal2-Xyl-L-Ser-[protein] + UDP-glucuronate => 3-beta-D-glucuronosyl-3-beta-D-galactosyl-4-beta-D-galactosyl-O-beta-D-xylosylprotein + H+ + UDP | Golgi apparatus | 2.4.1.135 | B3GAT1 or B3GAT2 or B3GAT3 | -
MAR07206 | 3-beta-D-glucuronosyl-3-beta-D-galactosyl-4-beta-D-galactosyl-O-beta-D-xylosylprotein + UDP-N-acetyl-D-galactosamine => chondroitin sulfate precursor (GalNAc-GlcA-(Gal)2-Xyl-L-Ser (protein)) + H+ + UDP | Golgi apparatus | 2.4.1.174 | CSGALNACT1 or CSGALNACT2 | -
MAR07491 | chondroitin sulfate precursor (GalNAc-GlcA-(Gal)2-Xyl-L-Ser (protein)) + 2 PAPS => chondroitin sulfate A (GalNAc4S-GlcA), B (IdoA2S-GalNAc4S), and E (GalNAc4,6diS-GlcA), precursor 1 + 2 H+ + 2 PAP | Golgi apparatus | 2.8.2.5, 2.8.2.35 | CHST12 or CHST14 or CHST11 or CHST13 | -
MAR07492 | chondroitin sulfate A (GalNAc4S-GlcA), B (IdoA2S-GalNAc4S), and E (GalNAc4,6diS-GlcA), precursor 1 + 2 PAPS => chondroitin sulfate E (GalNAc4,6diS-GlcA), precursor 2 + 2 H+ + 2 PAP | Golgi apparatus | 2.8.2.17 | CHST7 | - Closed in the default model.
MAR07493 | chondroitin sulfate E (GalNAc4,6diS-GlcA), precursor 2 + UDP-glucuronate => chondroitin sulfate E (GalNAc4,6diS-GlcA), precursor 3 + H+ + UDP | Golgi apparatus | 2.4.1.175, 2.4.1.226 | CHPF2 or CHPF or CHSY1 or CHSY3 | - Closed in the default model.
MAR07494 | chondroitin sulfate E (GalNAc4,6diS-GlcA), precursor 3 + UDP-N-acetylglucosamine => chondroitin sulfate E (GalNAc4,6diS-GlcA), precursor 4 + H+ + UDP | Golgi apparatus | 2.4.1.226 | CHPF or CHSY1 or CSGALNACT1 or CSGALNACT2 or CHSY3 | - Closed in the default model.
MAR07551 | chondroitin sulfate E (GalNAc4,6diS-GlcA), precursor 4 + PAPS => chondroitin sulfate E (GalNAc4,6diS-GlcA), precursor 5a + H+ + PAP | Golgi apparatus | - | CHST12 or CHST14 or CHST11 or CHST13 | - Closed in the default model.
MAR07553 | chondroitin sulfate E (GalNAc4,6diS-GlcA), precursor 5a + PAPS => chondroitin sulfate E (GalNAc4,6diS-GlcA) proteoglycan + H+ + PAP | Golgi apparatus | 2.8.2.17 | CHST7 | - Closed in the default model.
MAR07552 | chondroitin sulfate E (GalNAc4,6diS-GlcA), precursor 4 + PAPS => chondroitin sulfate E (GalNAc4,6diS-GlcA), precursor 5b + H+ + PAP | Golgi apparatus | 2.8.2.17, 2.8.2.33 | CHST3 or CHST7 or CHST15 | - Closed in the default model.
MAR07554 | chondroitin sulfate E (GalNAc4,6diS-GlcA), precursor 5b + PAPS => chondroitin sulfate E (GalNAc4,6diS-GlcA) proteoglycan + H+ + PAP | Golgi apparatus | - | - | 10956661 Closed in the default model.
MAR07495 | chondroitin sulfate A (GalNAc4S-GlcA), B (IdoA2S-GalNAc4S), and E (GalNAc4,6diS-GlcA), precursor 1 + UDP-glucuronate => chondroitin sulfate A (GalNAc4S-GlcA) and B (IdoA2S-GalNAc4S), precursor 2 + H+ + UDP | Golgi apparatus | 2.4.1.175, 2.4.1.226 | CHPF2 or CHPF or CHSY1 or CHSY3 | -
MAR07496 | chondroitin sulfate A (GalNAc4S-GlcA) and B (IdoA2S-GalNAc4S), precursor 2 + UDP-N-acetylglucosamine => chondroitin sulfate A (GalNAc4S-GlcA) and B (IdoA2S-GalNAc4S), precursor 3 + H+ + UDP | Golgi apparatus | 2.4.1.226 | CHPF or CHSY1 or CSGALNACT1 or CSGALNACT2 or CHSY3 | -
MAR07497 | chondroitin sulfate A (GalNAc4S-GlcA) and B (IdoA2S-GalNAc4S), precursor 3 => chondroitin sulfate B (IdoA2S-GalNAc4S), precursor 4 | Golgi apparatus | - | - | - Closed in the default model.
MAR07509 | chondroitin sulfate B (IdoA2S-GalNAc4S), precursor 4 + PAPS => chondroitin sulfate B (IdoA2S-GalNAc4s), precursor 5 + H+ + PAP | Golgi apparatus | 2.8.2.5, 2.8.2.35 | CHST12 or CHST14 or CHST11 or CHST13 | - Closed in the default model.
MAR07510 | chondroitin sulfate B (IdoA2S-GalNAc4s), precursor 5 + PAPS => chondroitin sulfate B - dermatan sulfate (IdoA2S-GalNAc4S) proteoglycan + H+ + PAP | Golgi apparatus | 5.1.3.19, 2.8.2.- | DSE or UST | - Closed in the default model.
MAR07498 | chondroitin sulfate A (GalNAc4S-GlcA) and B (IdoA2S-GalNAc4S), precursor 3 + PAPS => chondroitin sulfate A (GalNAc4S-GlcA) proteoglycan + H+ + PAP | Golgi apparatus | - | CHST12 or CHST14 or CHST11 or CHST13 | -
MAR07519 | chondroitin sulfate precursor (GalNAc-GlcA-(Gal)2-Xyl-L-Ser (protein)) + 2 PAPS => chondroitin sulfate C (GalNAc6S-GlcA) and D (GlcNAc6S-GlcA2S), precursor 1 + 2 H+ + 2 PAP | Golgi apparatus | 2.8.2.17, 2.8.2.33 | CHST3 or CHST7 or CHST15 | - Closed in the default model.
MAR07490 | chondroitin sulfate C (GalNAc6S-GlcA) and D (GlcNAc6S-GlcA2S), precursor 1 + 2 PAPS => chondroitin sulfate E (GalNAc4,6diS-GlcA), precursor 2 + 2 H+ + 2 PAP | Golgi apparatus | - | - | - Closed in the default model.
MAR07520 | chondroitin sulfate C (GalNAc6S-GlcA) and D (GlcNAc6S-GlcA2S), precursor 1 + UDP-glucuronate => chondroitin sulfate C (GalNAc6S-GlcA), precursor 2 + H+ + UDP | Golgi apparatus | 2.4.1.175, 2.4.1.226 | CHPF2 or CHPF or CHSY1 or CHSY3 | - Closed in the default model.
MAR07521 | chondroitin sulfate C (GalNAc6S-GlcA), precursor 2 + UDP-N-acetylglucosamine => chondroitin sulfate C (GalNAc6S-GlcA), precursor 3 + H+ + UDP | Golgi apparatus | 2.4.1.226 | CHPF or CHSY1 or CSGALNACT1 or CSGALNACT2 or CHSY3 | - Closed in the default model.
MAR07522 | chondroitin sulfate C (GalNAc6S-GlcA), precursor 3 + PAPS => chondroitin sulfate C (GalNAc6S-GlcA) proteoglycan + H+ + PAP | Golgi apparatus | 2.8.2.17, 2.8.2.33 | CHST3 or CHST7 or CHST15 | - Closed in the default model.
MAR07534 | chondroitin sulfate C (GalNAc6S-GlcA) and D (GlcNAc6S-GlcA2S), precursor 1 + PAPS => chondroitin sulfate D (GlcNAc6S-GlcA2S) precursor 2 + H+ + PAP | Golgi apparatus | 2.8.2.- | UST | - Closed in the default model.
MAR07535 | chondroitin sulfate D (GlcNAc6S-GlcA2S) precursor 2 + UDP-glucuronate => chondroitin sulfate D (GlcNAc6S-GlcA2S), precursor 3 + H+ + UDP | Golgi apparatus | 2.4.1.175, 2.4.1.226 | CHPF2 or CHPF or CHSY1 or CHSY3 | - Closed in the default model.
MAR07536 | chondroitin sulfate D (GlcNAc6S-GlcA2S), precursor 3 + UDP-N-acetylglucosamine => chondroitin sulfate D (GlcNAc6S-GlcA2S), precursor 4 + H+ + UDP | Golgi apparatus | 2.4.1.226 | CHPF or CHSY1 or CSGALNACT1 or CSGALNACT2 or CHSY3 | - Closed in the default model.
MAR07537 | chondroitin sulfate D (GlcNAc6S-GlcA2S), precursor 4 + PAPS => chondroitin sulfate D (GlcNAc6S-GlcA2S), precursor 5 + H+ + PAP | Golgi apparatus | 2.8.2.17, 2.8.2.33 | CHST3 or CHST7 or CHST15 | - Closed in the default model.
MAR07538 | chondroitin sulfate D (GlcNAc6S-GlcA2S), precursor 5 + PAPS => chondroitin sulfate D (GlcNAc6S-GlcA2S) proteoglycan + H+ + PAP | Golgi apparatus | 2.8.2.- | UST | - Closed in the default model.
MAR07207 | 3-beta-D-glucuronosyl-3-beta-D-galactosyl-4-beta-D-galactosyl-O-beta-D-xylosylprotein + UDP-N-acetylglucosamine => H+ + heparan sulfate, precursor 1 + UDP | Golgi apparatus | 2.4.1.223 | EXTL3 or EXTL2 | -
MAR07208 | heparan sulfate, precursor 1 + UDP-glucuronate => H+ + heparan sulfate, precursor 2 + UDP | Golgi apparatus | 2.4.1.224, 2.4.1.225 | EXT2 and EXT1 | -
MAR07209 | heparan sulfate, precursor 2 + UDP-N-acetylglucosamine => H+ + heparan sulfate, precursor 3 + UDP | Golgi apparatus | 2.4.1.223, 2.4.1.224, 2.4.1.225 | (EXT2 and EXT1) or EXTL3 or EXTL1 | -
MAR07210 | heparan sulfate, precursor 3 + UDP-glucuronate => H+ + heparan sulfate, precursor 4 + UDP | Golgi apparatus | 2.4.1.224, 2.4.1.225 | EXT2 and EXT1 | -
MAR07211 | heparan sulfate, precursor 4 + UDP-N-acetylglucosamine => H+ + heparan sulfate, precursor 5 + UDP | Golgi apparatus | 2.4.1.223, 2.4.1.224, 2.4.1.225 | (EXT2 and EXT1) or EXTL3 or EXTL1 | -
MAR07212 | heparan sulfate, precursor 5 + UDP-glucuronate => H+ + heparan sulfate, precursor 6 + UDP | Golgi apparatus | 2.4.1.224, 2.4.1.225 | EXT2 and EXT1 | -
MAR07213 | heparan sulfate, precursor 6 + UDP-N-acetylglucosamine => H+ + heparan sulfate, precursor 7 + UDP | Golgi apparatus | 2.4.1.223, 2.4.1.224, 2.4.1.225 | (EXT2 and EXT1) or EXTL3 or EXTL1 | -
MAR07214 | heparan sulfate, precursor 7 + UDP-glucuronate => H+ + heparan sulfate, precursor 8 + UDP | Golgi apparatus | 2.4.1.224, 2.4.1.225 | EXT2 and EXT1 | -
MAR07215 | heparan sulfate, precursor 8 + UDP-N-acetylglucosamine => H+ + heparan sulfate, precursor 9 + UDP | Golgi apparatus | 2.4.1.223, 2.4.1.224, 2.4.1.225 | (EXT2 and EXT1) or EXTL3 or EXTL1 | -
MAR07216 | 4 H2O + heparan sulfate, precursor 9 + 4 PAPS => 4 acetate + 4 H+ + heparan sulfate, precursor 10 + 4 PAP | Golgi apparatus | 2.8.2.8 | NDST1 or NDST4 or NDST3 or NDST2 or ENSG00000272916 | -
MAR07217 | heparan sulfate, precursor 10 => heparan sulfate, precursor 11 | Golgi apparatus | 5.1.3.17 | GLCE | -
MAR07218 | heparan sulfate, precursor 11 + 2 PAPS => 2 H+ + heparan sulfate, precursor 12 + 2 PAP | Golgi apparatus | 2.8.2.- | HS2ST1 | -
MAR07219 | heparan sulfate, precursor 12 + 3 PAPS => 3 H+ + heparan sulfate, precursor 13 + 3 PAP | Golgi apparatus | 2.8.2.- | HS6ST1 or HS6ST2 or HS6ST3 | -
MAR07220 | heparan sulfate, precursor 13 + PAPS => H+ + heparan sulfate, precursor 14 + PAP | Golgi apparatus | 2.8.2.23 | HS3ST1 or HS3ST4 or HS3ST5 | -
MAR07221 | heparan sulfate, precursor 14 + PAPS => H+ + heparan sulfate, precursor 15 + PAP | Golgi apparatus | 2.8.2.23, 2.8.2.29 | HS3ST2 or HS3ST4 or HS3ST5 | -
MAR07222 | heparan sulfate, precursor 15 + PAPS => H+ + heparan sulfate proteoglycan + PAP | Golgi apparatus | 2.8.2.23, 2.8.2.30 | HS3ST1 or HS3ST3B1 or HS3ST3A1 or HS3ST6 or HS3ST4 or HS3ST5 | -

Genes: XYLT2, XYLT1, B4GALT7, B3GALT6, B3GAT1, B3GAT2, B3GAT3, CSGALNACT1, CSGALNACT2, EXTL3, EXTL2, EXT2, EXT1, EXTL1, NDST1, NDST4, NDST3, NDST2, ENSG00000272916, GLCE, HS2ST1, HS6ST1, HS6ST2, HS6ST3, HS3ST1, HS3ST4, HS3ST5, HS3ST2, HS3ST3B1, HS3ST3A1, HS3ST6, CHST12, CHST14, CHST11, CHST13, CHST7, CHPF2, CHPF, CHSY1, CHSY3, DSE, UST, CHST3, CHST15